Peptide metabolism in Escherichia coli O10K5LH4 str ATCC 23506
Subsystem of AGORA2 Escherichia coli O10K5LH4 str ATCC 23506, a genome-scale metabolic model of Escherichia coli O10K5LH4 str ATCC 23506, version 2.01. It holds 18 reactions and 10 genes.

1. Hydrolysis of L-alanyl-L-aspartate, EC 3.4.11.23
   L-alanyl-L-aspartate + Water <=> L-alanine + L-aspartate  (cytosol)
   Genes: (WP_001018194.1 or ECK5_RS18820) or ECK5_RS13460 or ECK5_RS16875 or ECK5_RS02405 or ECK5_RS07820 or ECK5_RS13635 or (ECK5_RS14530 or WP_000133592.1) or (ECK5_RS13780 or ECK5_RS13635)
   MetaNetX MNXR63966

2. Hydrolysis of L-alanyl-L-glutamine, EC 3.4.11.23
   L-alanyl-L-glutamine + Water <=> L-alanine + L-glutamine  (cytosol)
   Genes: (ECK5_RS18820 or WP_001018194.1) or ECK5_RS13460 or ECK5_RS16875 or ECK5_RS02405 or ECK5_RS07820 or ECK5_RS13635 or (ECK5_RS14530 or WP_000133592.1) or (ECK5_RS13780 or ECK5_RS13635)
   MetaNetX MNXR63967

3. Hydrolysis of L-alanyl-L-glutamate, EC 3.4.11.23
   L-alanyl-L-glutamate + Water <=> L-alanine + L-glutamate  (cytosol)
   Genes: (ECK5_RS18820 or WP_001018194.1) or ECK5_RS13460 or ECK5_RS16875 or ECK5_RS02405 or ECK5_RS07820 or ECK5_RS13635 or (WP_000133592.1 or ECK5_RS14530) or (ECK5_RS13780 or ECK5_RS13635)
   MetaNetX MNXR46338

4. Hydrolysis of L-alanylglycine, EC 3.4.11.23
   L-alanylglycine + Water <=> L-alanine + Glycine  (cytosol)
   Genes: (WP_001018194.1 or ECK5_RS18820) or ECK5_RS13460 or ECK5_RS16875 or ECK5_RS02405 or ECK5_RS07820 or ECK5_RS13635 or (ECK5_RS14530 or WP_000133592.1) or (ECK5_RS13780 or ECK5_RS13635)
   MetaNetX MNXR63968

5. Hydrolysis of L-alanyl-L-histidine, EC 3.4.11.23
   L-alanyl-L-histidine + Water <=> L-alanine + L-histidine  (cytosol)
   Genes: (ECK5_RS18820 or WP_001018194.1) or ECK5_RS13460 or ECK5_RS16875 or ECK5_RS02405 or ECK5_RS07820 or ECK5_RS13635 or (WP_000133592.1 or ECK5_RS14530) or (ECK5_RS13635 or ECK5_RS13780)
   MetaNetX MNXR63969

6. Hydrolysis of L-alanyl-L-leucine, EC 3.4.11.23
   L-alanyl-L-leucine + Water <=> L-alanine + L-leucine  (cytosol)
   Genes: (WP_001018194.1 or ECK5_RS18820) or ECK5_RS13460 or ECK5_RS16875 or ECK5_RS02405 or ECK5_RS07820 or ECK5_RS13635 or (WP_000133592.1 or ECK5_RS14530) or (ECK5_RS13635 or ECK5_RS13780)
   MetaNetX MNXR14387

7. Hydrolysis of L-alanyl-L-threonine, EC 3.4.11.23
   L-alanyl-L-threonine + Water <=> L-alanine + L-threonine  (cytosol)
   Genes: (WP_001018194.1 or ECK5_RS18820) or ECK5_RS13460 or ECK5_RS16875 or ECK5_RS02405 or ECK5_RS07820 or ECK5_RS13635 or (ECK5_RS14530 or WP_000133592.1) or (ECK5_RS13635 or ECK5_RS13780)
   MetaNetX MNXR80879

8. Hydrolysis of L-methionyl-L-alanine, EC 3.4.11.23
   Water + L-methionyl-L-alanine <=> L-alanine + L-methionine  (cytosol)
   Genes: (WP_001018194.1 or ECK5_RS18820) or ECK5_RS13460 or ECK5_RS16875 or ECK5_RS02405 or ECK5_RS07820 or ECK5_RS13635 or (ECK5_RS14530 or WP_000133592.1) or (ECK5_RS13635 or ECK5_RS13780)
   MetaNetX MNXR80876

9. Hydrolysis of Glycyl-L-methionine, EC 3.4.11.23
   Glycyl-L-methionine + Water <=> Glycine + L-methionine  (cytosol)
   Genes: (ECK5_RS18820 or WP_001018194.1) or ECK5_RS13460 or ECK5_RS16875 or ECK5_RS02405 or ECK5_RS07820 or ECK5_RS13635 or (WP_000133592.1 or ECK5_RS14530) or (ECK5_RS13780 or ECK5_RS13635)
   MetaNetX MNXR63965

10. Hydrolysis of Glycyl-L-asparagine, EC 3.4.11.23
   Glycyl-L-asparagine + Water <=> L-asparagine + Glycine  (cytosol)
   Genes: (ECK5_RS18820 or WP_001018194.1) or ECK5_RS13460 or ECK5_RS16875 or ECK5_RS02405 or ECK5_RS07820 or ECK5_RS13635 or (WP_000133592.1 or ECK5_RS14530) or (ECK5_RS13635 or ECK5_RS13780)
   MetaNetX MNXR63971

11. Hydrolysis of Glycyl-L-aspartate, EC 3.4.11.23
   Glycyl-L-aspartate + Water <=> L-aspartate + Glycine  (cytosol)
   Genes: (WP_001018194.1 or ECK5_RS18820) or ECK5_RS13460 or ECK5_RS16875 or ECK5_RS02405 or ECK5_RS07820 or ECK5_RS13635 or (ECK5_RS14530 or WP_000133592.1) or (ECK5_RS13635 or ECK5_RS13780)
   MetaNetX MNXR63975

12. Hydrolysis of Glycyl-L-glutamine, EC 3.4.11.23
   Glycyl-L-glutamine + Water <=> L-glutamine + Glycine  (cytosol)
   Genes: (ECK5_RS18820 or WP_001018194.1) or ECK5_RS13460 or ECK5_RS16875 or ECK5_RS02405 or ECK5_RS07820 or ECK5_RS13635 or (WP_000133592.1 or ECK5_RS14530) or (ECK5_RS13635 or ECK5_RS13780)
   MetaNetX MNXR63972

13. Hydrolysis of Glycyl-L-glutamate, EC 3.4.11.23
   Glycyl-L-glutamate + Water <=> L-glutamate + Glycine  (cytosol)
   Genes: (ECK5_RS18820 or WP_001018194.1) or ECK5_RS13460 or ECK5_RS16875 or ECK5_RS02405 or ECK5_RS07820 or ECK5_RS13635 or (ECK5_RS14530 or WP_000133592.1) or (ECK5_RS13635 or ECK5_RS13780)
   MetaNetX MNXR63973

14. Hydrolysis of Glycylleucine, EC 3.4.11.2
   Glycylleucine + Water <=> Glycine + L-leucine  (cytosol)
   Genes: (ECK5_RS18820 or WP_001018194.1) or ECK5_RS13460 or ECK5_RS16875 or ECK5_RS02405 or ECK5_RS07820 or ECK5_RS13635 or (WP_000133592.1 or ECK5_RS14530) or (ECK5_RS13635 or ECK5_RS13780)
   MetaNetX MNXR100349

15. Hydrolysis of Glycylphenylalanine, EC 3.4.11.2
   Glycylphenylalanine + Water <=> Glycine + L-phenylalanine  (cytosol)
   Genes: (ECK5_RS18820 or WP_001018194.1) or ECK5_RS13460 or ECK5_RS16875 or ECK5_RS02405 or ECK5_RS07820 or ECK5_RS13635 or (ECK5_RS14530 or WP_000133592.1) or (ECK5_RS13780 or ECK5_RS13635)
   MetaNetX MNXR100357

16. Hydrolysis of Prolylglycine, EC 3.4.13.18
   Glycylproline + Water <=> Glycine + L-proline  (cytosol)
   Genes: (ECK5_RS18820 or WP_001018194.1) or ECK5_RS13460 or ECK5_RS16875 or ECK5_RS02405 or ECK5_RS07820 or ECK5_RS13635 or (WP_000133592.1 or ECK5_RS14530) or (ECK5_RS13780 or ECK5_RS13635)
   MetaNetX MNXR100360

17. Hydrolysis of Glycyl-L-tyrosine, EC 3.4.11.23
   Glycyl-L-tyrosine + Water <=> Glycine + L-tyrosine  (cytosol)
   Genes: (WP_001018194.1 or ECK5_RS18820) or ECK5_RS13460 or ECK5_RS16875 or ECK5_RS02405 or ECK5_RS07820 or ECK5_RS13635 or (WP_000133592.1 or ECK5_RS14530) or (ECK5_RS13780 or ECK5_RS13635)
   MetaNetX MNXR29607

18. Gly-Cys aminopeptidase
   Gly-Cys + Water => L-cysteine + Glycine  (cytosol)
   Genes: (ECK5_RS18820 or WP_001018194.1) or ECK5_RS13460 or ECK5_RS16875 or ECK5_RS02405 or ECK5_RS07820 or ECK5_RS13635 or (ECK5_RS14530 or WP_000133592.1) or (ECK5_RS13635 or ECK5_RS13780)
   MetaNetX MNXR29604